taxol biosynthesis in an organism or community that the file does not name
Subsystem of ptrich_4.1 (samseaver/Biochem_Informed_Mechanistic_Gradient_Opt), a genome-scale metabolic model of an organism or community that the file does not name. It holds 5 reactions.
The model file names no subsystems; reactions are grouped by the subsystem or pathway that their identifiers have in BiGG, VMH, KEGG or MetaCyc, so a group may be only a fragment of its pathway.

reaction | equation | compartment | EC | gene rule | PMID
rxn25197_d0: RXN-8857 | Baccatin III + (3R)-3-amino-3-phenylpropanoyl-CoA <-> CoA + N-debenzoyl-(3'-RS)-2'-deoxytaxol | stroma | 2.3.1.- | - | -
rxn45526_d0 | O2 + Taxa-4,11-diene + Red-NADPH-Hemoprotein-Reductases <-> H2O + H+ + Taxa-4(20),11(12)-dien-5alpha-ol + Flavin | stroma | 1.14.99.37 | - | -
rxn46178_d0 | O2 + Taxa-4(20),11(12)-dien-5alpha-ol + Red-NADPH-Hemoprotein-Reductases <-> H2O + H+ + Taxa-4(20),11(12)-dien-5alpha,13alpha-diol + Flavin | stroma | 1.14.14.106 | - | -
rxn45029_d0 | O2 + 5alpha-Acetoxytaxa-4(20),11(12)-dien-10beta-ol + Red-NADPH-Hemoprotein-Reductases <-> H2O + H+ + Flavin + 10beta,14beta-Dihydroxytaxa-4(20),11-dien-5alpha-yl acetate | stroma | 1.14.13.146 | - | -
rxn48051_d0 | O2 + Taxa-4(20),11(12)-dien-5alpha-yl acetate + Red-NADPH-Hemoprotein-Reductases <-> H2O + H+ + 5alpha-Acetoxytaxa-4(20),11(12)-dien-10beta-ol + Flavin | stroma | 1.14.14.105 | - | -